One subsystem of SRR9220490.asm1 (Gibbons-Lab/2021_microbiome_course_data), a genome-scale metabolic model of an organism or community that the file does not name: 8 reactions and 7 genes.
The model file names no subsystems; reactions are grouped by the subsystem or pathway that their identifiers have in BiGG, VMH, KEGG or MetaCyc, so a group may be only a fragment of its pathway.

1. DCTP deaminase, EC 3.5.4.13
   CTP + H2O + H+ -> Ammonium + UTP  (cytosol)
   Genes: k141_126_7

2. RNTR4_2
   Reduced FMN + UTP -> DUTP + FMN C17H19N4O9P + H2O  (cytosol)
   Genes: k141_0_102

3. Dihydropyrimidinase, EC 3.5.2.2
   5,6-dihydrouracil + H2O -> N-Carbamoyl-beta-alanine + H+  (cytosol)
   Genes: k141_51_37

4. Pyrimidine-nucleoside phosphorylase (cytosine), EC 2.4.2.2
   Cytosine + Alpha-D-Ribose 1-phosphate <-> Cytidine + Phosphate  (cytosol)
   Genes: k141_73_160

5. ITP:cytidine 5'-phosphotransferase, EC 2.7.1.48
   Cytidine + ITP -> CMP + H+ + IDP  (cytosol)
   Genes: k141_126_8

6. Pyruvate kinase(5), EC 2.7.1.40
   H+ + IDP + Phosphoenolpyruvate -> ITP + Pyruvate  (cytosol)
   Genes: k141_106_40 or k141_179_43

7. Uridine kinase (ITP:Uridine), EC 2.7.1.48
   ITP + Uridine -> H+ + IDP + UMP  (cytosol)
   Genes: k141_126_8

8. RNTR3_2
   CTP + Reduced FMN -> DCTP + FMN C17H19N4O9P + H2O  (cytosol)
   Genes: k141_0_102

Genes: k141_126_7, k141_51_37, k141_126_8, k141_106_40, k141_179_43, k141_73_160, k141_0_102

Subsystem: Pyrimidine metabolism